ectoine biosynthesis in an organism that the file does not name
Subsystem of halo_metacyc_kegg (Halo-GEM), a genome-scale metabolic model of an organism that the file does not name. It holds 5 reactions and 5 genes.

1. diaminobutyrate aminotransferase;diaminobutyratemdash2-oxoglutarate transaminase;L-2,4-diaminobutyrate:2-ketoglutarate 4-aminotransferase;diaminobutyrate--2-oxoglutarate transaminase;diaminobutyrate-2-oxoglutarate transaminase;L-2,4-diaminobutyrate aminotransferase, EC 2.6.1.76
   2-oxoglutarate + L-2,4-diaminobutanoate <=> L-glutamate + L-aspartate 4-semialdehyde  (system)
   Genes: TD01GL001858

2. aspartate-semialdehyde dehydrogenase;aspartate semialdehyde dehydrogenase;aspartate-beta-semialdehyde dehydrogenase, EC 1.2.1.11
   L-aspartate 4-semialdehyde + NADP+ + phosphate <=> L-aspartyl-4-phosphate + NADPH + H+  (system)
   Genes: TD01GL001630

3. aspartokinase;aspartate kinase I;aspartate kinase II;aspartate kinase III, EC 2.7.2.4
   ATP + L-aspartate => ADP + L-aspartyl-4-phosphate  (system)
   Genes: TD01GL000741

4. diaminobutanoate acetyltransferase, EC 2.3.1.178
   acetyl-CoA + L-2,4-diaminobutanoate <=> CoA + (2S)-4-acetamido-2-aminobutanoate + H+  (system)
   Genes: TD01GL001859

5. ectoine synthase, EC 4.2.1.108
   (2S)-4-acetamido-2-aminobutanoate => ectoine + H2O  (system)
   Genes: TD01GL001857

Genes: TD01GL001858, TD01GL000741, TD01GL001857, TD01GL001630, TD01GL001859